Aquificota (hariszaf/metabolic_toy_model): Lysine biosynthesis
Organism: an organism or community that the file does not name
10 reactions and 7 genes.
The model file names no subsystems; reactions are grouped by the subsystem or pathway that their identifiers have in BiGG, VMH, KEGG or MetaCyc, so a group may be only a fragment of its pathway.

1. LL-2,6-Diaminoheptanedioate 2-epimerase (rxn01974_c0), EC 5.1.1.7
   LL-2,6-Diaminopimelate ⇌ meso-2,6-Diaminopimelate  (cytosol)
   Genes: AAC07649

2. UDP-N-acetylmuramoyl-L-alanyl-D-glutamate:(L)-meso-2,6-diaminoheptanedioate gamma-ligase (ADP-forming) (rxn02011_c0), EC 6.3.2.13
   ATP + meso-2,6-Diaminopimelate + UDP-N-acetylmuramoyl-L-alanyl-D-glutamate → ADP + Phosphate + H+ + UDP-N-acetylmuramoyl-L-alanyl-D-gamma-glutamyl-meso-2-6-diaminopimelate  (cytosol)
   Genes: AAC07591

3. UDP-N-acetylmuramoyl-L-alanyl-D-glutamyl-meso-2,6-diaminoheptanedioate:D-alanyl-D-alanine ligase(ADP-forming) (rxn03164_c0), EC 6.3.2.10, 6.3.2.15
   ATP + Ala-Ala + UDP-N-acetylmuramoyl-L-alanyl-D-gamma-glutamyl-meso-2-6-diaminopimelate → ADP + Phosphate + H+ + UDP-N-acetylmuramoyl-L-alanyl-D-glutamyl-6-carboxy-L-lysyl-D-alanyl- D-alanine  (cytosol)
   Genes: AAC06961

4. meso-2,6-diaminoheptanedioate carboxy-lyase (L-lysine-forming) (rxn00313_c0), EC 4.1.1.20
   H+ + meso-2,6-Diaminopimelate → CO2 + L-Lysine  (cytosol)
   Genes: AAC07209

5. LL-2,6-diaminoheptanedioate:2-oxoglutarate aminotransferase (rxn07441_c0), EC 2.6.1.83
   2-Oxoglutarate + LL-2,6-Diaminopimelate → H2O + L-Glutamate + H+ + tetrahydrodipicolinate  (cytosol)
   Genes: AAC06578

6. 2,3,4,5-Tetrahydrodipicolinate:NADP+ oxidoreductase (rxn02929_c0), EC 1.3.1.26
   NADP + tetrahydrodipicolinate ⇌ NADPH + H+ + Dihydrodipicolinate  (cytosol)
   Genes: AAC07008

7. 2,3,4,5-tetrahydrodipicolinate:NADP+ 4-oxidoreductase (rxn39452_c0)
   H2O + NADP + tetrahydrodipicolinate ⇌ NADPH + H+ + (2S,4S)-4-Hydroxy-2,3,4,5-tetrahydrodipicolinate  (cytosol)
   Genes: AAC07008

8. L-aspartate-4-semialdehyde hydro-lyase [adding pyruvate and cyclizing; (2S,4S)-4-hydroxy-2,3,4,5-tetrahydrodipicolinate-forming] (rxn40037_c0), EC 4.3.3.7
   Pyruvate + L-Aspartate4-semialdehyde ⇌ H2O + H+ + (2S,4S)-4-Hydroxy-2,3,4,5-tetrahydrodipicolinate  (cytosol)
   Genes: AAC07169

9. 2,3,4,5-tetrahydrodipicolinate:NAD+ 4-oxidoreductase (rxn39451_c0), EC 1.17.1.8
   H2O + NAD + tetrahydrodipicolinate ⇌ NADH + H+ + (2S,4S)-4-Hydroxy-2,3,4,5-tetrahydrodipicolinate  (cytosol)
   Genes: AAC07008

10. rxn03012 (rxn03012_c0), EC 3.5.99.-
   L-2-Amino-6-oxopimelate → H2O + H+ + tetrahydrodipicolinate  (cytosol)

Genes: AAC07649, AAC07591, AAC07209, AAC06578, AAC06961, AAC07008, AAC07169